model_modified (SysBioChalmers/EnzymeConstrained_humanModels): Ether lipid metabolism
Organism: Homo sapiens
9 reactions and 23 genes.

- 2 H+ + 2 NADPH + palmitoyl-CoA → CoA + hexadecanol + 2 NADP+ in the peroxisome. HMR_0703 (EC 1.2.1.2), encoded by FAR1. PMID 15220348.
- 2-acyl-1-alkyl-sn-glycero-3-phosphate + H2O → 1-alkyl-2-acylglycerol + Pi in the cytosol. HMR_7598 (EC 3.1.3.4), encoded by PLPP1 or LPIN2 or PLPPR2 or PLPPR3 or LPIN3 or LPIN1 or PLPP2 or PLPP5 or PLPP3 or PLPP4.
- 1-alkyl-2-acylglycerol + CDP-choline → 1-radyl-2-acyl-sn-glycero-3-phosphocholine + CMP in the cytosol. HMR_7600 (EC 2.7.8.2), encoded by CHPT1 or CEPT1.
- 1-radyl-2-acyl-sn-glycero-3-phosphocholine + H2O → 1-organyl-2-lyso-sn-glycero-3-phosphocholine + fatty acid-LD-TG2 pool in the cytosol. HMR_7615 (EC 3.1.1.4), encoded by PLA2G4C or PLA2G12A or JMJD7-PLA2G4B or PLAAT3 or PLA2G6 or PLA2G4B.
- 1-organyl-2-lyso-sn-glycero-3-phosphocholine + acyl-CoA-LD-TG2 pool → 1-radyl-2-acyl-sn-glycero-3-phosphocholine + CoA in the cytosol. HMR_7614 (EC 2.3.1.23), encoded by LPCAT3 or LPCAT1 or LPCAT4.
- 1-alkenyl-2-acylglycerol + CDP-ethanolamine ⇌ CMP + O-1-alk-1-enyl-2-acyl-sn-glycero-3-phosphoethanolamine in the cytosol. HMR_7604 (EC 2.7.8.1), encoded by CEPT1 or SELENOI.
- H2O + O-1-alk-1-enyl-2-acyl-sn-glycero-3-phosphoethanolamine → 1-(1-alkenyl)-sn-glycero-3-phosphoethanolamine + fatty acid-LD-TG2 pool in the cytosol. HMR_7603 (EC 3.1.1.4), encoded by PLA2G4C or PLA2G12A or JMJD7-PLA2G4B or PLAAT3 or PLA2G6 or PLA2G4B.
- 1-(1-alkenyl)-sn-glycero-3-phosphoethanolamine + acyl-CoA-LD-TG2 pool → CoA + O-1-alk-1-enyl-2-acyl-sn-glycero-3-phosphoethanolamine in the cytosol. HMR_7602 (EC 2.3.1.23), encoded by LPCAT3 or LPCAT1 or LPCAT4.
- 1-alkyl-2-acetyl-sn-glycerol + CDP-choline ⇌ 2-acetyl-1-alkyl-sn-glycero-3-phosphocholine + CMP in the cytosol. HMR_7610 (EC 2.7.8.2), encoded by CHPT1 or CEPT1.